One subsystem of modelGb7_bin9 (Angione-Lab/XTREAM-WP2-metabolic-modelling), a genome-scale metabolic model of an organism or community that the file does not name: 66 reactions and 30 genes.
The model file names no subsystems; reactions are grouped by the subsystem or pathway that their identifiers have in BiGG, VMH, KEGG or MetaCyc, so a group may be only a fragment of its pathway.

1. 1,2 diacylglycerol transport via flipping (periplasm to cytoplasm, n-C12:0)
   1,2-Diacyl-sn-glycerol (didodecanoyl, n-C12:0) [periplasm] -> 1,2-Diacyl-sn-glycerol (didodecanoyl, n-C12:0) [cytosol]

2. 2-Acyl-sn-glycero-3-phosphoethanolamine (n-C12:0) transporter via facilitated diffusion (periplasm)
   2-Acyl-sn-glycero-3-phosphoethanolamine (n-C12:0) [periplasm] -> 2-Acyl-sn-glycero-3-phosphoethanolamine (n-C12:0) [cytosol]

3. 2-Acyl-sn-glycero-3-phosphoethanolamine (n-C14:1) transporter via facilitated diffusion (periplasm)
   2-Acyl-sn-glycero-3-phosphoethanolamine (n-C14:1) [periplasm] -> 2-Acyl-sn-glycero-3-phosphoethanolamine (n-C14:1) [cytosol]

4. 2-Acyl-sn-glycero-3-phosphoethanolamine (n-C16:1) transporter via facilitated diffusion (periplasm)
   2-Acyl-sn-glycero-3-phosphoethanolamine (n-C16:1) [periplasm] -> 2-Acyl-sn-glycero-3-phosphoethanolamine (n-C16:1) [cytosol]

5. 2-Acyl-sn-glycero-3-phosphoethanolamine (n-C18:1) transporter via facilitated diffusion (periplasm)
   2-Acyl-sn-glycero-3-phosphoethanolamine (n-C18:1) [periplasm] -> 2-Acyl-sn-glycero-3-phosphoethanolamine (n-C18:1) [cytosol]

6. 2-Acyl-sn-glycero-3-phosphoglycerol (n-C12:0) transporter via facilitated diffusion (periplasm)
   2-Acyl-sn-glycero-3-phosphoglycerol (n-C12:0) [periplasm] -> 2-Acyl-sn-glycero-3-phosphoglycerol (n-C12:0) [cytosol]

7. 2-Acyl-sn-glycero-3-phosphoglycerol (n-C14:0) transporter via facilitated diffusion (periplasm)
   2-Acyl-sn-glycero-3-phosphoglycerol (n-C14:0) [periplasm] -> 2-Acyl-sn-glycero-3-phosphoglycerol (n-C14:0) [cytosol]

8. 2-Acyl-sn-glycero-3-phosphoglycerol (n-C16:0) transporter via facilitated diffusion (periplasm)
   2-Acyl-sn-glycero-3-phosphoglycerol (n-C16:0) [periplasm] -> 2-Acyl-sn-glycero-3-phosphoglycerol (n-C16:0) [cytosol]

9. 2-Acyl-sn-glycero-3-phosphoglycerol (n-C18:0) transporter via facilitated diffusion (periplasm)
   2-Acyl-sn-glycero-3-phosphoglycerol (n-C18:0) [periplasm] -> 2-Acyl-sn-glycero-3-phosphoglycerol (n-C18:0) [cytosol]

10. 2-Acyl-sn-glycero-3-phosphoglycerol (n-C18:1) transporter via facilitated diffusion (periplasm)
   2-Acyl-sn-glycero-3-phosphoglycerol (n-C18:1) [periplasm] -> 2-Acyl-sn-glycero-3-phosphoglycerol (n-C18:1) [cytosol]

11. 2 ketogluconate transporter
   2-Dehydro-D-gluconate [periplasm] + H+ [periplasm] -> 2-Dehydro-D-gluconate [cytosol] + H+ [cytosol]

12. D-alanyl-D-alanine (DalaDala) transport via ABC system (periplasm)
   D-Alanyl-D-alanine [periplasm] + ATP [cytosol] + H2O [cytosol] -> ADP [cytosol] + D-Alanyl-D-alanine [cytosol] + H+ [cytosol] + Phosphate [cytosol]
   Genes: NODE_22416_length_4647_cov_48_547692 or NODE_93154_length_1984_cov_52_625713 or (NODE_10901_length_6868_cov_53_612799 and NODE_22416_length_4647_cov_48_547692) or (NODE_49304_length_2944_cov_75_307719 and NODE_7775_length_8178_cov_47_677090 and NODE_93154_length_1984_cov_52_625713) or (NODE_49304_length_2944_cov_75_307719 and NODE_93154_length_1984_cov_52_625713 and NODE_96905_length_1935_cov_32_948404) or (NODE_1309_length_19103_cov_42_733410 and NODE_2610_length_14044_cov_50_951319 and NODE_7775_length_8178_cov_47_677090 and NODE_96905_length_1935_cov_32_948404) or (NODE_49304_length_2944_cov_75_307719 and NODE_7775_length_8178_cov_47_677090 and NODE_93154_length_1984_cov_52_625713 and NODE_96905_length_1935_cov_32_948404)

13. L-alanine transport via ABC system (periplasm)
   L-Alanine [periplasm] + ATP [cytosol] + H2O [cytosol] -> ADP [cytosol] + L-Alanine [cytosol] + H+ [cytosol] + Phosphate [cytosol]
   Genes: NODE_28739_length_4040_cov_82_558595 or NODE_71240_length_2349_cov_45_127289

14. L-arginine transport via ABC system (periplasm), EC 3.6.3.21
   L-Arginine [periplasm] + ATP [cytosol] + H2O [cytosol] -> ADP [cytosol] + L-Arginine [cytosol] + H+ [cytosol] + Phosphate [cytosol]
   Genes: NODE_23919_length_4477_cov_52_901854 and NODE_61398_length_2574_cov_51_898769 and NODE_912_length_22572_cov_54_548874

15. L-aspartate transport via ABC system (periplasm), EC 3.6.3.21
   L-Aspartate [periplasm] + ATP [cytosol] + H2O [cytosol] -> ADP [cytosol] + L-Aspartate [cytosol] + H+ [cytosol] + Phosphate [cytosol]
   Genes: NODE_23919_length_4477_cov_52_901854 and NODE_61398_length_2574_cov_51_898769 and NODE_912_length_22572_cov_54_548874

16. L-Cysteinylglycine (Cys-Gly) transport via ABC system (periplasm)
   ATP [cytosol] + Cys Gly [periplasm] + H2O [cytosol] -> ADP [cytosol] + Cys Gly [cytosol] + H+ [cytosol] + Phosphate [cytosol]
   Genes: NODE_93154_length_1984_cov_52_625713 or (NODE_49304_length_2944_cov_75_307719 and NODE_7775_length_8178_cov_47_677090 and NODE_93154_length_1984_cov_52_625713) or (NODE_49304_length_2944_cov_75_307719 and NODE_93154_length_1984_cov_52_625713 and NODE_96905_length_1935_cov_32_948404) or (NODE_1309_length_19103_cov_42_733410 and NODE_2610_length_14044_cov_50_951319 and NODE_7775_length_8178_cov_47_677090 and NODE_96905_length_1935_cov_32_948404) or (NODE_49304_length_2944_cov_75_307719 and NODE_7775_length_8178_cov_47_677090 and NODE_93154_length_1984_cov_52_625713 and NODE_96905_length_1935_cov_32_948404)

17. CO2 transporter via diffusion (periplasm)
   CO2 [periplasm] <-> CO2 [cytosol]
   Genes: none (spontaneous)

18. Cobalt transport out via proton antiporter (periplasm)
   Co2+ [cytosol] + H+ [periplasm] + Potassium [periplasm] -> Co2+ [periplasm] + H+ [cytosol] + Potassium [cytosol]
   Genes: NODE_37236_length_3478_cov_50_082384

19. Copper transport via ABC system (periplasm), EC 3.6.3.4
   ATP [cytosol] + Copper [periplasm] + H2O [cytosol] -> ADP [cytosol] + Copper [cytosol] + H+ [cytosol] + Phosphate [cytosol]
   Genes: NODE_28439_length_4063_cov_51_047655

20. D-alanine transport via ABC peptide transporter
   D-Alanine [periplasm] + ATP [cytosol] + H2O [cytosol] -> ADP [cytosol] + D-Alanine [cytosol] + H+ [cytosol] + Phosphate [cytosol]
   Genes: NODE_28739_length_4040_cov_82_558595 and NODE_53728_length_2795_cov_44_342701

21. Fatty-acid--CoA ligase (pentanoate / valerate transport via vectoral Co-A coupling)
   ATP [cytosol] + CoA [cytosol] + H+ [periplasm] + Pentanoate [periplasm] -> AMP [cytosol] + H+ [cytosol] + Diphosphate [cytosol] + Pentanoyl-CoA [cytosol]

22. FAD transporter, periplasm
   FAD [cytosol] -> FAD [periplasm]

23. Iron(II) transport out via antiport (periplasm)
   Fe2+ [cytosol] + H+ [periplasm] + Potassium [periplasm] -> Fe2+ [periplasm] + H+ [cytosol] + Potassium [cytosol]
   Genes: NODE_37236_length_3478_cov_50_082384

24. FMN transporter, periplasm
   FMN C17H19N4O9P [cytosol] -> FMN C17H19N4O9P [periplasm]

25. D-glucuronate transport via proton symport, reversible (periplasm)
   D-Glucuronate [periplasm] + H+ [periplasm] -> D-Glucuronate [cytosol] + H+ [cytosol]
   Genes: NODE_9764_length_7288_cov_42_874188

26. L-glutamate transport via ABC system (periplasm), EC 3.6.3.21
   ATP [cytosol] + L-Glutamate [periplasm] + H2O [cytosol] -> ADP [cytosol] + L-Glutamate [cytosol] + H+ [cytosol] + Phosphate [cytosol]
   Genes: NODE_23919_length_4477_cov_52_901854 and NODE_61398_length_2574_cov_51_898769 and NODE_912_length_22572_cov_54_548874

27. Sn-Glycerol 3-phosphate transport via ABC system (periplasm), EC 3.6.3.20
   ATP [cytosol] + Glycerol 3-phosphate [periplasm] + H2O [cytosol] -> ADP [cytosol] + Glycerol 3-phosphate [cytosol] + H+ [cytosol] + Phosphate [cytosol]

28. Glycerol transport via channel (periplasm)
   Glycerol [cytosol] <-> Glycerol [periplasm]
   Genes: none (spontaneous)

29. Guanosine transport in via proton symport (periplasm)
   Guanosine [periplasm] + H+ [periplasm] -> Guanosine [cytosol] + H+ [cytosol]

30. Reduced glutathione via ABC system (periplasm)
   ATP [cytosol] + Reduced glutathione [periplasm] + H2O [cytosol] -> ADP [cytosol] + Reduced glutathione [cytosol] + H+ [cytosol] + Phosphate [cytosol]
   Genes: (NODE_187577_length_1232_cov_43_875106 and NODE_49304_length_2944_cov_75_307719) or (NODE_1309_length_19103_cov_42_733410 and NODE_187577_length_1232_cov_43_875106 and NODE_21534_length_4757_cov_41_477669) or (NODE_1309_length_19103_cov_42_733410 and NODE_187577_length_1232_cov_43_875106 and NODE_22416_length_4647_cov_48_547692)

31. Guanine transport in via proton symport (periplasm)
   Guanine [periplasm] + H+ [periplasm] -> Guanine [cytosol] + H+ [cytosol]
   Genes: NODE_1431_length_18246_cov_51_706228

32. Guanine transport via diffusion (periplasm)
   Guanine [periplasm] <-> Guanine [cytosol]
   Genes: NODE_1431_length_18246_cov_51_706228

33. Bicarbonate transport (Na/HCO3 cotransport periplasme)
   Bicarbonate [periplasm] + Sodium [periplasm] -> Bicarbonate [cytosol] + Sodium [cytosol]
   Genes: NODE_4580_length_10641_cov_53_396184

34. H2O transport via diffusion (periplasm)
   H2O [periplasm] <-> H2O [cytosol]
   Genes: none (spontaneous)

35. Hydrogen transport diffusion (periplasm)
   Hydrogen [periplasm] <-> Hydrogen [cytosol]
   Genes: NODE_167_length_43078_cov_44_764266 (can also be spontaneous)

36. L-histidine transport via ABC system (periplasm), EC 3.6.3.21
   ATP [cytosol] + H2O [cytosol] + L-Histidine [periplasm] -> ADP [cytosol] + H+ [cytosol] + L-Histidine [cytosol] + Phosphate [cytosol]
   Genes: NODE_71240_length_2349_cov_45_127289 or (NODE_23919_length_4477_cov_52_901854 and NODE_61398_length_2574_cov_51_898769 and NODE_912_length_22572_cov_54_548874)

37. L-isoleucine transport via ABC system (periplasm)
   ATP [cytosol] + H2O [cytosol] + L-Isoleucine [periplasm] -> ADP [cytosol] + H+ [cytosol] + L-Isoleucine [cytosol] + Phosphate [cytosol]
   Genes: NODE_28739_length_4040_cov_82_558595 or (NODE_28739_length_4040_cov_82_558595 and NODE_53728_length_2795_cov_44_342701) or (NODE_23919_length_4477_cov_52_901854 and NODE_61398_length_2574_cov_51_898769 and NODE_912_length_22572_cov_54_548874)

38. L-leucine transport via ABC system (periplasm)
   ATP [cytosol] + H2O [cytosol] + L-Leucine [periplasm] -> ADP [cytosol] + H+ [cytosol] + L-Leucine [cytosol] + Phosphate [cytosol]
   Genes: NODE_28739_length_4040_cov_82_558595 or NODE_71240_length_2349_cov_45_127289 or (NODE_28739_length_4040_cov_82_558595 and NODE_53728_length_2795_cov_44_342701) or (NODE_23919_length_4477_cov_52_901854 and NODE_61398_length_2574_cov_51_898769 and NODE_912_length_22572_cov_54_548874)

39. L-methionine transport via ABC system (periplasm)
   ATP [cytosol] + H2O [cytosol] + L-Methionine [periplasm] -> ADP [cytosol] + H+ [cytosol] + L-Methionine [cytosol] + Phosphate [cytosol]
   Genes: NODE_23919_length_4477_cov_52_901854 and NODE_61398_length_2574_cov_51_898769 and NODE_912_length_22572_cov_54_548874

40. Nickel transport out via antiport (periplasm)
   H+ [periplasm] + Potassium [periplasm] + Nickel [cytosol] -> H+ [cytosol] + Potassium [cytosol] + Nickel [periplasm]
   Genes: NODE_37236_length_3478_cov_50_082384

41. Phosphatidate transport via ABC system (n-C12:0, periplasm)
   ATP [cytosol] + H2O [cytosol] + 1,2-didodecanoyl-sn-glycerol 3-phosphate [cytosol] -> ADP [cytosol] + H+ [cytosol] + 1,2-didodecanoyl-sn-glycerol 3-phosphate [periplasm] + Phosphate [cytosol]
   Genes: NODE_655_length_25870_cov_47_980864

42. Phosphatidylethanolamine transport via ABC system (n-C12:0, periplasm)
   ATP [cytosol] + H2O [cytosol] + Phosphatidylethanolamine (didodecanoyl, n-C12:0) [cytosol] -> ADP [cytosol] + H+ [cytosol] + Phosphatidylethanolamine (didodecanoyl, n-C12:0) [periplasm] + Phosphate [cytosol]
   Genes: NODE_655_length_25870_cov_47_980864

43. Phosphatidylethanolamine transport via ABC system (n-C14:1, periplasm)
   ATP [cytosol] + H2O [cytosol] + Phosphatidylethanolamine (ditetradec-7-enoyl, n-C14:1) [cytosol] -> ADP [cytosol] + H+ [cytosol] + Phosphatidylethanolamine (ditetradec-7-enoyl, n-C14:1) [periplasm] + Phosphate [cytosol]
   Genes: NODE_655_length_25870_cov_47_980864

44. Phosphatidylethanolamine transport via ABC system (n-C16:1, periplasm)
   ATP [cytosol] + H2O [cytosol] + Phosphatidylethanolamine (dihexadec-9enoyl, n-C16:1) [cytosol] -> ADP [cytosol] + H+ [cytosol] + Phosphatidylethanolamine (dihexadec-9enoyl, n-C16:1) [periplasm] + Phosphate [cytosol]
   Genes: NODE_655_length_25870_cov_47_980864

45. Phosphatidylethanolamine transport via ABC system (n-C18:1, periplasm)
   ATP [cytosol] + H2O [cytosol] + Phosphatidylethanolamine (dioctadec-11-enoyl, n-C18:1) [cytosol] -> ADP [cytosol] + H+ [cytosol] + Phosphatidylethanolamine (dioctadec-11-enoyl, n-C18:1) [periplasm] + Phosphate [cytosol]
   Genes: NODE_655_length_25870_cov_47_980864

46. Phosphatidylglycerol transport via ABC system (n-C12:0, periplasm)
   ATP [cytosol] + H2O [cytosol] + Phosphatidylglycerol (didodecanoyl, n-C12:0) [cytosol] -> ADP [cytosol] + H+ [cytosol] + Phosphatidylglycerol (didodecanoyl, n-C12:0) [periplasm] + Phosphate [cytosol]
   Genes: NODE_655_length_25870_cov_47_980864

47. Phosphatidylglycerol transport via ABC system (n-C14:0, periplasm)
   ATP [cytosol] + H2O [cytosol] + Phosphatidylglycerol (ditetradecanoyl, n-C14:0) [cytosol] -> ADP [cytosol] + H+ [cytosol] + Phosphatidylglycerol (ditetradecanoyl, n-C14:0) [periplasm] + Phosphate [cytosol]
   Genes: NODE_655_length_25870_cov_47_980864

48. Phosphatidylglycerol transport via ABC system (n-C14:1, periplasm)
   ATP [cytosol] + H2O [cytosol] + Phosphatidylglycerol (ditetradec-7-enoyl, n-C14:1) [cytosol] -> ADP [cytosol] + H+ [cytosol] + Phosphatidylglycerol (ditetradec-7-enoyl, n-C14:1) [periplasm] + Phosphate [cytosol]
   Genes: NODE_655_length_25870_cov_47_980864

49. Phosphatidylglycerol transport via ABC system (n-C16:0, periplasm)
   ATP [cytosol] + H2O [cytosol] + Phosphatidylglycerol (dihexadecanoyl, n-C16:0) [cytosol] -> ADP [cytosol] + H+ [cytosol] + Phosphatidylglycerol (dihexadecanoyl, n-C16:0) [periplasm] + Phosphate [cytosol]
   Genes: NODE_655_length_25870_cov_47_980864

50. Phosphatidylglycerol transport via ABC system (n-C16:1, periplasm)
   ATP [cytosol] + H2O [cytosol] + Phosphatidylglycerol (dihexadec-9-enoyl, n-C16:1) [cytosol] -> ADP [cytosol] + H+ [cytosol] + Phosphatidylglycerol (dihexadec-9-enoyl, n-C16:1) [periplasm] + Phosphate [cytosol]
   Genes: NODE_655_length_25870_cov_47_980864

51. Phosphatidylglycerol transport via ABC system (n-C18:0, periplasm)
   ATP [cytosol] + H2O [cytosol] + Phosphatidylglycerol (dioctadecanoyl, n-C18:0) [cytosol] -> ADP [cytosol] + H+ [cytosol] + Phosphatidylglycerol (dioctadecanoyl, n-C18:0) [periplasm] + Phosphate [cytosol]
   Genes: NODE_655_length_25870_cov_47_980864

52. Phosphatidylglycerol transport via ABC system (n-C18:1, periplasm)
   ATP [cytosol] + H2O [cytosol] + Phosphatidylglycerol (dioctadec-11-enoyl, n-C18:1) [cytosol] -> ADP [cytosol] + H+ [cytosol] + Phosphatidylglycerol (dioctadec-11-enoyl, n-C18:1) [periplasm] + Phosphate [cytosol]
   Genes: NODE_655_length_25870_cov_47_980864

53. Phosphate transport in via three Na+ symporter (periplasm)
   3 Sodium [periplasm] + Phosphate [periplasm] -> 3 Sodium [cytosol] + Phosphate [cytosol]
   Genes: NODE_11554_length_6659_cov_49_427771

54. L-proline transport via ABC system (periplasm)
   ATP [cytosol] + H2O [cytosol] + L-Proline [periplasm] -> ADP [cytosol] + H+ [cytosol] + Phosphate [cytosol] + L-Proline [cytosol]
   Genes: NODE_167789_length_1335_cov_42_765625 or NODE_45087_length_3105_cov_42_879672 or NODE_71240_length_2349_cov_45_127289 or (NODE_140277_length_1513_cov_54_244170 and NODE_96336_length_1942_cov_36_664547) or (NODE_23919_length_4477_cov_52_901854 and NODE_61398_length_2574_cov_51_898769 and NODE_912_length_22572_cov_54_548874)

55. R 3 Hydroxy acid transport diffusion C50   periplasm
   3 Hydroxypentanoic acid [periplasm] <-> 3 Hydroxypentanoic acid [cytosol]

56. L-threonine transport via ABC system (periplasm)
   ATP [cytosol] + H2O [cytosol] + L-Threonine [periplasm] -> ADP [cytosol] + H+ [cytosol] + Phosphate [cytosol] + L-Threonine [cytosol]
   Genes: NODE_28739_length_4040_cov_82_558595

57. Xanthine reversible transport (periplasm)
   Xanthine [periplasm] <-> Xanthine [cytosol]

58. Zinc transport out via antiport (periplasm)
   H+ [periplasm] + Potassium [periplasm] + Zinc [cytosol] -> H+ [cytosol] + Potassium [cytosol] + Zinc [periplasm]
   Genes: NODE_37236_length_3478_cov_50_082384

59. 4-hydroxybenzoate transport out via antiporter
   4-Hydroxybenzoate [cytosol] + H+ [periplasm] -> 4-Hydroxybenzoate [periplasm] + H+ [cytosol]

60. UHBZ1t LPAREN pp RPAREN
   4-Hydroxybenzoate [periplasm] + H+ [periplasm] -> 4-Hydroxybenzoate [cytosol] + H+ [cytosol]
   Genes: NODE_62730_length_2541_cov_36_141593

61. L-cysteine export via ABC system (cytoplasm to periplasm), EC 3.6.3.21
   ATP [cytosol] + L-Cysteine [cytosol] + H2O [cytosol] -> ADP [cytosol] + L-Cysteine [periplasm] + H+ [cytosol] + Phosphate [cytosol]

62. L-cysteine uptake via ABC system (periplasm), EC 3.6.3.21
   ATP [cytosol] + L-Cysteine [periplasm] + H2O [cytosol] -> ADP [cytosol] + L-Cysteine [cytosol] + H+ [cytosol] + Phosphate [cytosol]
   Genes: NODE_117298_length_1707_cov_38_360169

63. Glycine betaine transport via ABC system (periplasm)
   ATP [cytosol] + Glycine betaine [periplasm] + H2O [cytosol] -> ADP [cytosol] + Glycine betaine [cytosol] + H+ [cytosol] + Phosphate [cytosol]
   Genes: NODE_45087_length_3105_cov_42_879672

64. Glycine betaine transport via proton antiport (periplasm)
   Glycine betaine [cytosol] + H+ [periplasm] -> Glycine betaine [periplasm] + H+ [cytosol]

65. L-valine transport via ABC system (periplasm)
   ATP [cytosol] + H2O [cytosol] + L-Valine [periplasm] -> ADP [cytosol] + H+ [cytosol] + Phosphate [cytosol] + L-Valine [cytosol]
   Genes: NODE_28739_length_4040_cov_82_558595 or (NODE_28739_length_4040_cov_82_558595 and NODE_53728_length_2795_cov_44_342701) or (NODE_23919_length_4477_cov_52_901854 and NODE_61398_length_2574_cov_51_898769 and NODE_912_length_22572_cov_54_548874)

66. L-valine transport out via proton antiport (periplasm)
   H+ [periplasm] + L-Valine [cytosol] -> H+ [cytosol] + L-Valine [periplasm]

Subsystem: Transport, Inner Membrane